Transport, Inner Membrane in an organism or community that the file does not name
Subsystem of lane122s000720_shovill (franciscozorrilla/soil_auxo), a genome-scale metabolic model of an organism or community that the file does not name. It holds 153 reactions and 54 genes.
The model file names no subsystems; reactions are grouped by the subsystem or pathway that their identifiers have in BiGG, VMH, KEGG or MetaCyc, so a group may be only a fragment of its pathway.

reaction | equation | compartment | EC | gene rule | PMID
12DGR120tipp: 1,2 diacylglycerol transport via flipping (periplasm to cytoplasm, n-C12:0) | 1,2-Diacyl-sn-glycerol (didodecanoyl, n-C12:0) [periplasm] => 1,2-Diacyl-sn-glycerol (didodecanoyl, n-C12:0) [cytosol] | several | - | - | -
12DGR140tipp: 1,2 diacylglycerol transport via flipping (periplasm to cytoplasm, n-C14:0) | 1,2-Diacyl-sn-glycerol (ditetradecanoyl, n-C14:0) [periplasm] => 1,2-Diacyl-sn-glycerol (ditetradecanoyl, n-C14:0) [cytosol] | several | - | - | -
12DGR141tipp: 1,2 diacylglycerol transport via flipping (periplasm to cytoplasm, n-C14:1) | 1,2-Diacyl-sn-glycerol (ditetradec-7-enoyl, n-C14:1) [periplasm] => 1,2-Diacyl-sn-glycerol (ditetradec-7-enoyl, n-C14:1) [cytosol] | several | - | - | -
12DGR160tipp: 1,2 diacylglycerol transport via flipping (periplasm to cytoplasm, n-C16:0) | 1,2-Diacyl-sn-glycerol (dihexadecanoyl, n-C16:0) [periplasm] => 1,2-Diacyl-sn-glycerol (dihexadecanoyl, n-C16:0) [cytosol] | several | - | - | -
12DGR161tipp: 1,2 diacylglycerol transport via flipping (periplasm to cytoplasm, n-C16:1) | 1,2-Diacyl-sn-glycerol (dihexadec-9-enoyl, n-C16:1) [periplasm] => 1,2-Diacyl-sn-glycerol (dihexadec-9-enoyl, n-C16:1) [cytosol] | several | - | - | -
12DGR180tipp: 1,2 diacylglycerol transport via flipping (periplasm to cytoplasm, n-C18:0) | 1,2-Diacyl-sn-glycerol (dioctadecanoyl, n-C18:0) [periplasm] => 1,2-Diacyl-sn-glycerol (dioctadecanoyl, n-C18:0) [cytosol] | several | - | - | -
12DGR181tipp: 1,2 diacylglycerol transport via flipping (periplasm to cytoplasm, n-C18:1) | 1,2-Diacyl-sn-glycerol (dioctadec-11-enoyl, n-C18:1) [periplasm] => 1,2-Diacyl-sn-glycerol (dioctadec-11-enoyl, n-C18:1) [cytosol] | several | - | - | -
25DKGLCNt2rpp: 2 5 diketo D gluconate transport via proton symport  reversible  periplasm | 2,5-diketo-D-gluconate [periplasm] + H+ [periplasm] => 2,5-diketo-D-gluconate [cytosol] + H+ [cytosol] | several | - | - | -
2AGPE120tipp: 2-Acyl-sn-glycero-3-phosphoethanolamine (n-C12:0) transporter via facilitated diffusion (periplasm) | 2-Acyl-sn-glycero-3-phosphoethanolamine (n-C12:0) [periplasm] => 2-Acyl-sn-glycero-3-phosphoethanolamine (n-C12:0) [cytosol] | several | - | - | -
2AGPE141tipp: 2-Acyl-sn-glycero-3-phosphoethanolamine (n-C14:1) transporter via facilitated diffusion (periplasm) | 2-Acyl-sn-glycero-3-phosphoethanolamine (n-C14:1) [periplasm] => 2-Acyl-sn-glycero-3-phosphoethanolamine (n-C14:1) [cytosol] | several | - | - | -
2AGPE161tipp: 2-Acyl-sn-glycero-3-phosphoethanolamine (n-C16:1) transporter via facilitated diffusion (periplasm) | 2-Acyl-sn-glycero-3-phosphoethanolamine (n-C16:1) [periplasm] => 2-Acyl-sn-glycero-3-phosphoethanolamine (n-C16:1) [cytosol] | several | - | - | -
2AGPG120tipp: 2-Acyl-sn-glycero-3-phosphoglycerol (n-C12:0) transporter via facilitated diffusion (periplasm) | 2-Acyl-sn-glycero-3-phosphoglycerol (n-C12:0) [periplasm] => 2-Acyl-sn-glycero-3-phosphoglycerol (n-C12:0) [cytosol] | several | - | - | -
2AGPG140tipp: 2-Acyl-sn-glycero-3-phosphoglycerol (n-C14:0) transporter via facilitated diffusion (periplasm) | 2-Acyl-sn-glycero-3-phosphoglycerol (n-C14:0) [periplasm] => 2-Acyl-sn-glycero-3-phosphoglycerol (n-C14:0) [cytosol] | several | - | - | -
2AGPG141tipp: 2-Acyl-sn-glycero-3-phosphoglycerol (n-C14:1) transporter via facilitated diffusion (periplasm) | 2-Acyl-sn-glycero-3-phosphoglycerol (n-C14:1) [periplasm] => 2-Acyl-sn-glycero-3-phosphoglycerol (n-C14:1) [cytosol] | several | - | - | -
2AGPG160tipp: 2-Acyl-sn-glycero-3-phosphoglycerol (n-C16:0) transporter via facilitated diffusion (periplasm) | 2-Acyl-sn-glycero-3-phosphoglycerol (n-C16:0) [periplasm] => 2-Acyl-sn-glycero-3-phosphoglycerol (n-C16:0) [cytosol] | several | - | - | -
2AGPG161tipp: 2-Acyl-sn-glycero-3-phosphoglycerol (n-C16:1) transporter via facilitated diffusion (periplasm) | 2-Acyl-sn-glycero-3-phosphoglycerol (n-C16:1) [periplasm] => 2-Acyl-sn-glycero-3-phosphoglycerol (n-C16:1) [cytosol] | several | - | - | -
2AGPG180tipp: 2-Acyl-sn-glycero-3-phosphoglycerol (n-C18:0) transporter via facilitated diffusion (periplasm) | 2-Acyl-sn-glycero-3-phosphoglycerol (n-C18:0) [periplasm] => 2-Acyl-sn-glycero-3-phosphoglycerol (n-C18:0) [cytosol] | several | - | - | -
2AGPG181tipp: 2-Acyl-sn-glycero-3-phosphoglycerol (n-C18:1) transporter via facilitated diffusion (periplasm) | 2-Acyl-sn-glycero-3-phosphoglycerol (n-C18:1) [periplasm] => 2-Acyl-sn-glycero-3-phosphoglycerol (n-C18:1) [cytosol] | several | - | - | -
2DHGLCNkt_tpp: 2 ketogluconate transporter | 2-Dehydro-D-gluconate [periplasm] + H+ [periplasm] => 2-Dehydro-D-gluconate [cytosol] + H+ [cytosol] | several | - | - | -
ABUTt2pp: 4-aminobutyrate transport in via proton symport (periplasm) | 4-Aminobutanoate [periplasm] + H+ [periplasm] => 4-Aminobutanoate [cytosol] + H+ [cytosol] | several | - | contig00002_312 | -
ACGAptspp: N-Acetyl-D-glucosamine transport via PEP:Pyr PTS  (periplasm) | N-Acetyl-D-glucosamine [periplasm] + Phosphoenolpyruvate [cytosol] => N-Acetyl-D-glucosamine 6-phosphate [cytosol] + Pyruvate [cytosol] | several | - | contig00002_385 | -
ACt5pp: Acetate transport in via proton symport | Acetate [periplasm] + 2 H+ [periplasm] => Acetate [cytosol] + 2 H+ [cytosol] | several | - | - | -
ADNt2pp: Adenosine transport in via proton symport (periplasm) | Adenosine [periplasm] + H+ [periplasm] => Adenosine [cytosol] + H+ [cytosol] | several | - | contig00005_80 | -
ALAALAabcpp: D-alanyl-D-alanine (DalaDala) transport via ABC system (periplasm) | D-Alanyl-D-alanine [periplasm] + ATP [cytosol] + H2O [cytosol] => ADP [cytosol] + D-Alanyl-D-alanine [cytosol] + H+ [cytosol] + Phosphate [cytosol] | several | - | contig00001_257 or contig00001_259 or (contig00001_258 and contig00001_260) or (contig00001_259 and contig00001_260) | -
ARBt3ipp: L-arabinose transport via proton antiport (periplasm) | L-Arabinose [cytosol] + H+ [periplasm] => L-Arabinose [periplasm] + H+ [cytosol] | several | - | contig00001_2101 | -
ARGabcpp: L-arginine transport via ABC system (periplasm) | L-Arginine [periplasm] + ATP [cytosol] + H2O [cytosol] => ADP [cytosol] + L-Arginine [cytosol] + H+ [cytosol] + Phosphate [cytosol] | several | 3.6.3.21 | contig00002_427 | -
ARGORNt7pp: Arginine/ornithine antiporter (periplasm) | L-Arginine [periplasm] + Ornithine [cytosol] <=> L-Arginine [cytosol] + Ornithine [periplasm] | several | - | contig00002_495 | -
ORNabcpp: Ornithine transport via ABC system (periplasm) | ATP [cytosol] + H2O [cytosol] + Ornithine [periplasm] => ADP [cytosol] + H+ [cytosol] + Ornithine [cytosol] + Phosphate [cytosol] | several | 3.6.3.21 | contig00002_427 | -
ASNt2rpp: L-asparagine reversible transport via proton symport (periplasm) | L-Asparagine [periplasm] + H+ [periplasm] => L-Asparagine [cytosol] + H+ [cytosol] | several | - | contig00003_297 | -
ASO4rt2rpp: Arsenate reversible transport via symport (periplasm) | Arsenate [periplasm] + H+ [periplasm] => Arsenate [cytosol] + H+ [cytosol] | several | - | - | -
ASPabcpp: L-aspartate transport via ABC system (periplasm) | L-Aspartate [periplasm] + ATP [cytosol] + H2O [cytosol] => ADP [cytosol] + L-Aspartate [cytosol] + H+ [cytosol] + Phosphate [cytosol] | several | 3.6.3.21 | contig00004_137 | -
BALAt2pp: Beta-alanine transport in via proton symport (periplasm) | Beta-Alanine [periplasm] + H+ [periplasm] => Beta-Alanine [cytosol] + H+ [cytosol] | several | - | contig00003_401 | -
BUTSO3abcpp: Butanesulfonate transport via ABC system (periplasm) | ATP [cytosol] + Butanesulfonate [periplasm] + H2O [cytosol] => ADP [cytosol] + Butanesulfonate [cytosol] + H+ [cytosol] + Phosphate [cytosol] | several | - | contig00001_2258 or contig00001_2259 | -
BUTt4pp: Butyrate transport via sodium symport (periplasm) | Butyrate (n-C4:0) [periplasm] + Sodium [periplasm] => Butyrate (n-C4:0) [cytosol] + Sodium [cytosol] | several | - | - | -
BZt1pp: Benzoate transport in via proton symport (periplasm) | Benzoate [periplasm] + H+ [periplasm] => Benzoate [cytosol] + H+ [cytosol] | several | - | - | -
CD2t4pp: Cadmium (Cd+2) transport out via proton antiport (periplasm) | Cadmium [cytosol] + H+ [periplasm] + Potassium [periplasm] => Cadmium [periplasm] + H+ [cytosol] + Potassium [cytosol] | several | - | contig00003_47 or contig00004_206 or (contig00003_47 and contig00004_206) | -
CELBpts: Cellobiose transport via PEPPyr PTS | Cellobiose [extracellular space] + Phosphoenolpyruvate [cytosol] => 6-Phospho-beta-D-glucosyl-(1,4)-D-glucose [cytosol] + Pyruvate [cytosol] | several | - | (contig00001_535 and contig00001_536 and contig00005_85) or (contig00001_535 and contig00001_536 and contig00003_10 and contig00003_11 and contig00003_9) or (contig00001_535 and contig00001_536 and contig00005_104 and contig00005_105 and contig00005_106) | -
CGLYabcpp: L-Cysteinylglycine (Cys-Gly) transport via ABC system (periplasm) | ATP [cytosol] + Cys Gly [periplasm] + H2O [cytosol] => ADP [cytosol] + Cys Gly [cytosol] + H+ [cytosol] + Phosphate [cytosol] | several | - | contig00001_257 or (contig00001_258 and contig00001_260) or (contig00001_259 and contig00001_260) | -
CO2tpp: CO2 transporter via diffusion (periplasm) | CO2 [periplasm] <=> CO2 [cytosol] | several | - | none (spontaneous) | -
COBALTt4pp: Cobalt transport out via proton antiporter (periplasm) | Co2+ [cytosol] + H+ [periplasm] + Potassium [periplasm] => Co2+ [periplasm] + H+ [cytosol] + Potassium [cytosol] | several | - | contig00003_47 or contig00004_206 or (contig00003_47 and contig00004_206) | -
CRNabcpp: L-carnitine transport via ABC system (periplasm) | ATP [cytosol] + L-Carnitine [periplasm] + H2O [cytosol] => ADP [cytosol] + L-Carnitine [cytosol] + H+ [cytosol] + Phosphate [cytosol] | several | - | contig00001_683 | -
CRO4abcpp: Chromate transport via ABC system (periplasm) | ATP [cytosol] + Chromate [periplasm] + H2O [cytosol] => ADP [cytosol] + Chromate [cytosol] + H+ [cytosol] + Phosphate [cytosol] | several | - | contig00003_412 | -
CUabcpp: Copper transport via ABC system (periplasm) | ATP [cytosol] + Copper [periplasm] + H2O [cytosol] => ADP [cytosol] + Copper [cytosol] + H+ [cytosol] + Phosphate [cytosol] | several | 3.6.3.4 | contig00004_133 | -
CYANt2pp: Cyanate transport via proton symport  periplasm | Hydrogen cyanide [periplasm] + H+ [periplasm] => Hydrogen cyanide [cytosol] + H+ [cytosol] | several | - | - | -
CYSabc2pp: L-cysteine export via ABC system (cytoplasm to periplasm) | ATP [cytosol] + L-Cysteine [cytosol] + H2O [cytosol] => ADP [cytosol] + L-Cysteine [periplasm] + H+ [cytosol] + Phosphate [cytosol] | several | 3.6.3.21 | contig00005_120 and contig00005_121 | -
CYStpp: L-cysteine export via facilitated transport | L-Cysteine [cytosol] => L-Cysteine [periplasm] | several | - | contig00002_311 | -
DADNt2pp: Deoxyadenosine transport in via proton symport (periplasm) | Deoxyadenosine [periplasm] + H+ [periplasm] => Deoxyadenosine [cytosol] + H+ [cytosol] | several | - | contig00005_80 | -
DALAt2pp: D-alanine transport in via proton symport (periplasm) | D-Alanine [periplasm] + H+ [periplasm] => D-Alanine [cytosol] + H+ [cytosol] | several | - | contig00003_401 | -
DCYTt2pp: Deoxycytidine transport in via proton symport (periplasm) | Deoxycytidine [periplasm] + H+ [periplasm] => Deoxycytidine [cytosol] + H+ [cytosol] | several | - | contig00005_80 | -
DGSNt2pp: Deoxyguanosine transport in via proton symport (periplasm) | Deoxyguanosine [periplasm] + H+ [periplasm] => Deoxyguanosine [cytosol] + H+ [cytosol] | several | - | contig00005_80 | -
DINSt2pp: Deoxyinosine transport in via proton symport (periplasm) | Deoxyinosine [periplasm] + H+ [periplasm] => Deoxyinosine [cytosol] + H+ [cytosol] | several | - | contig00005_80 | -
DSERt2pp: D-serine transport in via proton symport (periplasm) | H+ [periplasm] + D-Serine [periplasm] => H+ [cytosol] + D-Serine [cytosol] | several | - | contig00003_401 | -
DURIt2pp: Deoxyuridine transport in via proton symport (periplasm) | Deoxyuridine [periplasm] + H+ [periplasm] => Deoxyuridine [cytosol] + H+ [cytosol] | several | - | contig00005_80 | -
ETHSO3abcpp: Ethanesulfonate transport via ABC system (periplasm) | ATP [cytosol] + Ethanesulfonate [periplasm] + H2O [cytosol] => ADP [cytosol] + Ethanesulfonate [cytosol] + H+ [cytosol] + Phosphate [cytosol] | several | - | contig00001_2258 or contig00001_2259 | -
ETOHtrpp: Ethanol reversible transport via diffusion (periplasm) | Ethanol [periplasm] <=> Ethanol [cytosol] | several | - | none (spontaneous) | -
FACOAL50It2pp: Fatty-acid--CoA ligase (isovalerate transport via vectoral Co-A coupling) | 3-Methylbutanoic acid [periplasm] + ATP [cytosol] + CoA [cytosol] + H+ [periplasm] => AMP [cytosol] + H+ [cytosol] + Isovaleryl-CoA [cytosol] + Diphosphate [cytosol] | several | - | - | -
FE3Gabcpp: Iron (III) transport via ABC system (GTP) (periplasm) | Iron (Fe3+) [periplasm] + GTP [cytosol] + H2O [cytosol] => Iron (Fe3+) [cytosol] + GDP [cytosol] + H+ [cytosol] + Phosphate [cytosol] | several | - | contig00001_1988 | -
FEENTERtpp: Enterochelin transport (secretion) | Enterochelin [cytosol] + H+ [periplasm] => Enterochelin [periplasm] + H+ [cytosol] | several | - | contig00004_38 | -
FRULYSt2pp: Fructoselysine transport via proton symport (periplasm) | Fructoselysine [periplasm] + H+ [periplasm] => Fructoselysine [cytosol] + H+ [cytosol] | several | - | - | -
FRUpts2pp: Fructose transport via PEP:Pyr PTS (f6p generating) (periplasm) | D-Fructose [periplasm] + Phosphoenolpyruvate [cytosol] => D-Fructose 6-phosphate [cytosol] + Pyruvate [cytosol] | several | - | contig00002_385 | -
FRUptspp: D-fructose transport via PEP:Pyr PTS (periplasm) | D-Fructose [periplasm] + Phosphoenolpyruvate [cytosol] => D-Fructose 1-phosphate [cytosol] + Pyruvate [cytosol] | several | - | contig00002_385 | -
G3PCabcpp: Sn-glycerol-3-phosphocholine transport via ABC system (periplasm) | ATP [cytosol] + Sn-Glycero-3-phosphocholine [periplasm] + H2O [cytosol] => ADP [cytosol] + Sn-Glycero-3-phosphocholine [cytosol] + H+ [cytosol] + Phosphate [cytosol] | several | - | - | -
GALTptspp: Galactitol transport via PEP:Pyr PTS (periplasm) | Galactitol [periplasm] + Phosphoenolpyruvate [cytosol] => Galactitol 1-phosphate [cytosol] + Pyruvate [cytosol] | several | - | contig00002_385 | -
GALURt2rpp: D-galacturonate transport via proton symport, reversible (periplasm) | D-Galacturonate [periplasm] + H+ [periplasm] => D-Galacturonate [cytosol] + H+ [cytosol] | several | - | contig00004_142 | -
GALabcpp: D-galactose transport via ABC system (periplasm) | ATP [cytosol] + D-Galactose [periplasm] + H2O [cytosol] => ADP [cytosol] + D-Galactose [cytosol] + H+ [cytosol] + Phosphate [cytosol] | several | 3.6.3.17 | contig00002_61 or contig00002_62 or (contig00002_62 and contig00004_137) | -
GLCURt2rpp: D-glucuronate transport via proton symport, reversible (periplasm) | D-Glucuronate [periplasm] + H+ [periplasm] => D-Glucuronate [cytosol] + H+ [cytosol] | several | - | contig00004_142 | -
GLCabcpp: D-glucose transport via ABC system (periplasm) | ATP [cytosol] + D-Glucose [periplasm] + H2O [cytosol] => ADP [cytosol] + D-Glucose [cytosol] + H+ [cytosol] + Phosphate [cytosol] | several | 3.6.3.17 | contig00002_61 | -
GLCptspp: D-glucose transport via PEP:Pyr PTS (periplasm) | D-Glucose [periplasm] + Phosphoenolpyruvate [cytosol] => D-Glucose 6-phosphate [cytosol] + Pyruvate [cytosol] | several | - | contig00002_385 | -
GLNabcpp: L-glutamine transport via ABC system (periplasm) | ATP [cytosol] + L-Glutamine [periplasm] + H2O [cytosol] => ADP [cytosol] + L-Glutamine [cytosol] + H+ [cytosol] + Phosphate [cytosol] | several | 3.6.3.21 | contig00002_320 | -
GLUabcpp: L-glutamate transport via ABC system (periplasm) | ATP [cytosol] + L-Glutamate [periplasm] + H2O [cytosol] => ADP [cytosol] + L-Glutamate [cytosol] + H+ [cytosol] + Phosphate [cytosol] | several | 3.6.3.21 | contig00004_137 | -
GLYBt3pp: Glycine betaine transport via proton antiport (periplasm) | Glycine betaine [cytosol] + H+ [periplasm] => Glycine betaine [periplasm] + H+ [cytosol] | several | - | - | -
GLYt2pp: Glycine transport in via proton symport (periplasm) | Glycine [periplasm] + H+ [periplasm] => Glycine [cytosol] + H+ [cytosol] | several | - | contig00003_401 | -
GSNt2pp: Guanosine transport in via proton symport (periplasm) | Guanosine [periplasm] + H+ [periplasm] => Guanosine [cytosol] + H+ [cytosol] | several | - | contig00005_80 | -
H2Otpp: H2O transport via diffusion (periplasm) | H2O [periplasm] <=> H2O [cytosol] | several | - | none (spontaneous) | -
H2tpp: Hydrogen transport diffusion (periplasm) | Hydrogen [periplasm] <=> Hydrogen [cytosol] | several | - | none (spontaneous) | -
HISabcpp: L-histidine transport via ABC system (periplasm) | ATP [cytosol] + H2O [cytosol] + L-Histidine [periplasm] => ADP [cytosol] + H+ [cytosol] + L-Histidine [cytosol] + Phosphate [cytosol] | several | 3.6.3.21 | contig00002_427 | -
HISt2rpp: L-histidine reversible transport via proton symport (periplasm) | H+ [periplasm] + L-Histidine [periplasm] => H+ [cytosol] + L-Histidine [cytosol] | several | - | contig00003_297 | -
ILEabcpp: L-isoleucine transport via ABC system (periplasm) | ATP [cytosol] + H2O [cytosol] + L-Isoleucine [periplasm] => ADP [cytosol] + H+ [cytosol] + L-Isoleucine [cytosol] + Phosphate [cytosol] | several | - | contig00002_427 | -
ISETACabcpp: Isethionate transport via ABC system (periplasm) | ATP [cytosol] + H2O [cytosol] + Isethionic acid [periplasm] => ADP [cytosol] + H+ [cytosol] + Isethionic acid [cytosol] + Phosphate [cytosol] | several | - | contig00001_2258 or contig00001_2259 | -
LALALGLUtpp: L-alanyl-L-glutamate transport in via proton symport (periplasm) | L-alanine-L-glutamate [periplasm] + H+ [periplasm] => L-alanine-L-glutamate [cytosol] + H+ [cytosol] | several | - | contig00003_239 | -
LCTSt3ipp: Lactose transport via proton aniport (periplasm) | H+ [periplasm] + Lactose [cytosol] => H+ [cytosol] + Lactose [periplasm] | several | - | contig00001_2101 | -
LCYSTabcpp: L-cysteate transport via ABC system (periplasm) | L-Cysteate [periplasm] + ATP [cytosol] + H2O [cytosol] => L-Cysteate [cytosol] + ADP [cytosol] + H+ [cytosol] + Phosphate [cytosol] | several | - | contig00001_2258 | -
LEUabcpp: L-leucine transport via ABC system (periplasm) | ATP [cytosol] + H2O [cytosol] + L-Leucine [periplasm] => ADP [cytosol] + H+ [cytosol] + L-Leucine [cytosol] + Phosphate [cytosol] | several | - | contig00002_427 | -
MALTptspp: Maltose transport via PEP:Pyr PTS (periplasm) | Maltose [periplasm] + Phosphoenolpyruvate [cytosol] => Maltose 6'-phosphate [cytosol] + Pyruvate [cytosol] | several | - | contig00002_385 | -
MANptspp: D-mannose transport via PEP:Pyr PTS (periplasm) | D-Mannose [periplasm] + Phosphoenolpyruvate [cytosol] => D-Mannose 6-phosphate [cytosol] + Pyruvate [cytosol] | several | - | contig00002_385 | -
MELIBt3ipp: Melibiose transport in via antiport (periplasm) | H+ [periplasm] + Melibiose [cytosol] => H+ [cytosol] + Melibiose [periplasm] | several | - | contig00001_2101 | -
METabcpp: L-methionine transport via ABC system (periplasm) | ATP [cytosol] + H2O [cytosol] + L-Methionine [periplasm] => ADP [cytosol] + H+ [cytosol] + L-Methionine [cytosol] + Phosphate [cytosol] | several | - | contig00002_437 or (contig00001_36 and contig00002_437) | -
MMETt2pp: S-methylmethionine permease (periplasm) | H+ [periplasm] + S-Methyl-L-methionine [periplasm] => H+ [cytosol] + S-Methyl-L-methionine [cytosol] | several | - | contig00003_297 | -
MNt2pp: Manganese (Mn+2) transport in via proton symport (periplasm) | H+ [periplasm] + Manganese [periplasm] => H+ [cytosol] + Manganese [cytosol] | several | - | contig00003_196 | -
MSO3abcpp: Methanesulfonate transport via ABC system (periplasm) | ATP [cytosol] + H2O [cytosol] + Methanesulfonate [periplasm] => ADP [cytosol] + H+ [cytosol] + Methanesulfonate [cytosol] + Phosphate [cytosol] | several | - | contig00001_2258 or contig00001_2259 | -
NI2t4pp: Nickel transport out via antiport (periplasm) | H+ [periplasm] + Potassium [periplasm] + Nickel [cytosol] => H+ [cytosol] + Potassium [cytosol] + Nickel [periplasm] | several | - | contig00003_47 or contig00004_206 or (contig00003_47 and contig00004_206) | -
OXFOt4pp: Oxalate:Formate antiporter (periplasm) | Formate [cytosol] + Oxalate [periplasm] <=> Formate [periplasm] + Oxalate [cytosol] | several | - | contig00003_390 | -
PA120abcpp: Phosphatidate transport via ABC system (n-C12:0, periplasm) | ATP [cytosol] + H2O [cytosol] + 1,2-didodecanoyl-sn-glycerol 3-phosphate [cytosol] => ADP [cytosol] + H+ [cytosol] + 1,2-didodecanoyl-sn-glycerol 3-phosphate [periplasm] + Phosphate [cytosol] | several | - | contig00002_638 or contig00004_7 | -
PA140abcpp: Phosphatidate transport via ABC system (n-C14:0, periplasm) | ATP [cytosol] + H2O [cytosol] + 1,2-ditetradecanoyl-sn-glycerol 3-phosphate [cytosol] => ADP [cytosol] + H+ [cytosol] + 1,2-ditetradecanoyl-sn-glycerol 3-phosphate [periplasm] + Phosphate [cytosol] | several | - | contig00002_638 or contig00004_7 | -
PA141abcpp: Phosphatidate transport via ABC system (n-C14:1, periplasm) | ATP [cytosol] + H2O [cytosol] + 1,2-ditetradec-7-enoyl-sn-glycerol 3-phosphate [cytosol] => ADP [cytosol] + H+ [cytosol] + 1,2-ditetradec-7-enoyl-sn-glycerol 3-phosphate [periplasm] + Phosphate [cytosol] | several | - | contig00002_638 or contig00004_7 | -
PA160abcpp: Phosphatidate transport via ABC system (n-C16:0, periplasm) | ATP [cytosol] + H2O [cytosol] + 1,2-dihexadecanoyl-sn-glycerol 3-phosphate [cytosol] => ADP [cytosol] + H+ [cytosol] + 1,2-dihexadecanoyl-sn-glycerol 3-phosphate [periplasm] + Phosphate [cytosol] | several | - | contig00002_638 or contig00004_7 | -
PA161abcpp: Phosphatidate transport via ABC system (n-C16:1, periplasm) | ATP [cytosol] + H2O [cytosol] + 1,2-dihexadec-9-enoyl-sn-glycerol 3-phosphate [cytosol] => ADP [cytosol] + H+ [cytosol] + 1,2-dihexadec-9-enoyl-sn-glycerol 3-phosphate [periplasm] + Phosphate [cytosol] | several | - | contig00002_638 or contig00004_7 | -
PA180abcpp: Phosphatidate transport via ABC system (n-C18:0, periplasm) | ATP [cytosol] + H2O [cytosol] + 1,2-dioctadecanoyl-sn-glycerol 3-phosphate [cytosol] => ADP [cytosol] + H+ [cytosol] + 1,2-dioctadecanoyl-sn-glycerol 3-phosphate [periplasm] + Phosphate [cytosol] | several | - | contig00002_638 or contig00004_7 | -
PA181abcpp: Phosphatidate transport via ABC system (n-C18:1, periplasm) | ATP [cytosol] + H2O [cytosol] + 1,2-dioctadec-11-enoyl-sn-glycerol 3-phosphate [cytosol] => ADP [cytosol] + H+ [cytosol] + 1,2-dioctadec-11-enoyl-sn-glycerol 3-phosphate [periplasm] + Phosphate [cytosol] | several | - | contig00002_638 or contig00004_7 | -
PE120abcpp: Phosphatidylethanolamine transport via ABC system (n-C12:0, periplasm) | ATP [cytosol] + H2O [cytosol] + Phosphatidylethanolamine (didodecanoyl, n-C12:0) [cytosol] => ADP [cytosol] + H+ [cytosol] + Phosphatidylethanolamine (didodecanoyl, n-C12:0) [periplasm] + Phosphate [cytosol] | several | - | contig00002_638 or contig00004_7 | -
PE141abcpp: Phosphatidylethanolamine transport via ABC system (n-C14:1, periplasm) | ATP [cytosol] + H2O [cytosol] + Phosphatidylethanolamine (ditetradec-7-enoyl, n-C14:1) [cytosol] => ADP [cytosol] + H+ [cytosol] + Phosphatidylethanolamine (ditetradec-7-enoyl, n-C14:1) [periplasm] + Phosphate [cytosol] | several | - | contig00002_638 or contig00004_7 | -
PE161abcpp: Phosphatidylethanolamine transport via ABC system (n-C16:1, periplasm) | ATP [cytosol] + H2O [cytosol] + Phosphatidylethanolamine (dihexadec-9enoyl, n-C16:1) [cytosol] => ADP [cytosol] + H+ [cytosol] + Phosphatidylethanolamine (dihexadec-9enoyl, n-C16:1) [periplasm] + Phosphate [cytosol] | several | - | contig00002_638 or contig00004_7 | -
PG120abcpp: Phosphatidylglycerol transport via ABC system (n-C12:0, periplasm) | ATP [cytosol] + H2O [cytosol] + Phosphatidylglycerol (didodecanoyl, n-C12:0) [cytosol] => ADP [cytosol] + H+ [cytosol] + Phosphatidylglycerol (didodecanoyl, n-C12:0) [periplasm] + Phosphate [cytosol] | several | - | contig00002_638 or contig00004_7 | -
PG140abcpp: Phosphatidylglycerol transport via ABC system (n-C14:0, periplasm) | ATP [cytosol] + H2O [cytosol] + Phosphatidylglycerol (ditetradecanoyl, n-C14:0) [cytosol] => ADP [cytosol] + H+ [cytosol] + Phosphatidylglycerol (ditetradecanoyl, n-C14:0) [periplasm] + Phosphate [cytosol] | several | - | contig00002_638 or contig00004_7 | -
PG141abcpp: Phosphatidylglycerol transport via ABC system (n-C14:1, periplasm) | ATP [cytosol] + H2O [cytosol] + Phosphatidylglycerol (ditetradec-7-enoyl, n-C14:1) [cytosol] => ADP [cytosol] + H+ [cytosol] + Phosphatidylglycerol (ditetradec-7-enoyl, n-C14:1) [periplasm] + Phosphate [cytosol] | several | - | contig00002_638 or contig00004_7 | -
PG160abcpp: Phosphatidylglycerol transport via ABC system (n-C16:0, periplasm) | ATP [cytosol] + H2O [cytosol] + Phosphatidylglycerol (dihexadecanoyl, n-C16:0) [cytosol] => ADP [cytosol] + H+ [cytosol] + Phosphatidylglycerol (dihexadecanoyl, n-C16:0) [periplasm] + Phosphate [cytosol] | several | - | contig00002_638 or contig00004_7 | -
PG161abcpp: Phosphatidylglycerol transport via ABC system (n-C16:1, periplasm) | ATP [cytosol] + H2O [cytosol] + Phosphatidylglycerol (dihexadec-9-enoyl, n-C16:1) [cytosol] => ADP [cytosol] + H+ [cytosol] + Phosphatidylglycerol (dihexadec-9-enoyl, n-C16:1) [periplasm] + Phosphate [cytosol] | several | - | contig00002_638 or contig00004_7 | -
PG180abcpp: Phosphatidylglycerol transport via ABC system (n-C18:0, periplasm) | ATP [cytosol] + H2O [cytosol] + Phosphatidylglycerol (dioctadecanoyl, n-C18:0) [cytosol] => ADP [cytosol] + H+ [cytosol] + Phosphatidylglycerol (dioctadecanoyl, n-C18:0) [periplasm] + Phosphate [cytosol] | several | - | contig00002_638 or contig00004_7 | -
PG181abcpp: Phosphatidylglycerol transport via ABC system (n-C18:1, periplasm) | ATP [cytosol] + H2O [cytosol] + Phosphatidylglycerol (dioctadec-11-enoyl, n-C18:1) [cytosol] => ADP [cytosol] + H+ [cytosol] + Phosphatidylglycerol (dioctadec-11-enoyl, n-C18:1) [periplasm] + Phosphate [cytosol] | several | - | contig00002_638 or contig00004_7 | -
PHEt2rpp: L-phenylalanine reversible transport via proton symport (periplasm) | H+ [periplasm] + L-Phenylalanine [periplasm] => H+ [cytosol] + L-Phenylalanine [cytosol] | several | - | contig00003_297 | -
PPAt2pp: H+/Propionate symporter (periplasm) | H+ [periplasm] + Propionate (n-C3:0) [periplasm] => H+ [cytosol] + Propionate (n-C3:0) [cytosol] | several | - | - | -
PPOHt2pp: Propanol transport in via proton symport (periplasm) | H+ [periplasm] + 1-Propanol [periplasm] => H+ [cytosol] + 1-Propanol [cytosol] | several | - | - | -
PROabcpp: L-proline transport via ABC system (periplasm) | ATP [cytosol] + H2O [cytosol] + L-Proline [periplasm] => ADP [cytosol] + H+ [cytosol] + Phosphate [cytosol] + L-Proline [cytosol] | several | - | contig00001_683 | -
PTRCabcpp: Putrescine transport via ABC system (periplasm) | ATP [cytosol] + H2O [cytosol] + Putrescine [periplasm] => ADP [cytosol] + H+ [cytosol] + Phosphate [cytosol] + Putrescine [cytosol] | several | 3.6.3.31 | contig00003_412 or contig00006_81 | -
PYRt2rpp: Pyruvate reversible transport via proton symport (periplasm) | H+ [periplasm] + Pyruvate [periplasm] => H+ [cytosol] + Pyruvate [cytosol] | several | - | - | -
RIBabcpp: D-ribose transport via ABC system (periplasm) | ATP [cytosol] + H2O [cytosol] + D-Ribose [periplasm] => ADP [cytosol] + H+ [cytosol] + Phosphate [cytosol] + D-Ribose [cytosol] | several | 3.6.3.17 | contig00001_366 or contig00002_62 or contig00004_137 or (contig00002_62 and contig00004_137) | -
SALCHS4abcpp: Salmochelin S4 transport via ABC system periplasm | ATP [cytosol] + H2O [cytosol] + Salmochelin-S4 [cytosol] => ADP [cytosol] + H+ [cytosol] + Phosphate [cytosol] + Salmochelin-S4 [periplasm] | several | - | - | -
SBTptspp: D-sorbitol transport via PEP:Pyr PTS (periplasm) | Phosphoenolpyruvate [cytosol] + D-Sorbitol [periplasm] => Pyruvate [cytosol] + D-Sorbitol 6-phosphate [cytosol] | several | - | contig00002_385 | -
SO3abcpp: Sulfite transport via ABC system (periplasm) | ATP [cytosol] + H2O [cytosol] + Sulfite [periplasm] => ADP [cytosol] + H+ [cytosol] + Phosphate [cytosol] + Sulfite [cytosol] | several | - | contig00003_412 | -
SUCptspp: Sucrose transport via PEP:Pyr  (periplasm) | Phosphoenolpyruvate [cytosol] + Sucrose [periplasm] => Pyruvate [cytosol] + Sucrose 6-phosphate [cytosol] | several | - | contig00002_385 | -
SULFACabcpp: Sulfoacetate transport via ABC system (periplasm) | ATP [cytosol] + H2O [cytosol] + Sulfoacetate [periplasm] => ADP [cytosol] + H+ [cytosol] + Phosphate [cytosol] + Sulfoacetate [cytosol] | several | - | contig00001_2258 or contig00001_2259 | -
TAURabcpp: Taurine transport via ABC system (periplasm) | ATP [cytosol] + H2O [cytosol] + Taurine [periplasm] => ADP [cytosol] + H+ [cytosol] + Phosphate [cytosol] + Taurine [cytosol] | several | 3.6.3.36 | contig00001_2258 | -
TCYNTtpp: Thiocyanate transport via diffusion  periplasm to periplasm | Thiocyanate [periplasm] <=> Thiocyanate [cytosol] | several | - | none (spontaneous) | -
THMDt2pp: Thymidine transport in via proton symport (periplasm) | H+ [periplasm] + Thymidine [periplasm] => H+ [cytosol] + Thymidine [cytosol] | several | - | contig00005_80 | -
TREptspp: Trehalose transport via PEP:Pyr PTS (periplasm) | Phosphoenolpyruvate [cytosol] + Trehalose [periplasm] => Pyruvate [cytosol] + Alpha,alpha'-Trehalose 6-phosphate [cytosol] | several | 2.7.1.69 | contig00002_385 | -
TRPt2rpp: L-tryptophan reversible transport via proton symport (periplasm) | H+ [periplasm] + L-Tryptophan [periplasm] => H+ [cytosol] + L-Tryptophan [cytosol] | several | - | contig00003_297 | -
TYRt2rpp: L-tyrosine reversible transport via proton symport (periplasm) | H+ [periplasm] + L-Tyrosine [periplasm] => H+ [cytosol] + L-Tyrosine [cytosol] | several | - | contig00003_297 | -
VALabcpp: L-valine transport via ABC system (periplasm) | ATP [cytosol] + H2O [cytosol] + L-Valine [periplasm] => ADP [cytosol] + H+ [cytosol] + Phosphate [cytosol] + L-Valine [cytosol] | several | - | contig00002_427 | -
XYLt2pp: D-xylose transport in via proton symport (periplasm) | H+ [periplasm] + D-Xylose [periplasm] => H+ [cytosol] + D-Xylose [cytosol] | several | - | contig00001_176 | -
ZN2t4pp: Zinc transport out via antiport (periplasm) | H+ [periplasm] + Potassium [periplasm] + Zinc [cytosol] => H+ [cytosol] + Potassium [cytosol] + Zinc [periplasm] | several | - | contig00003_47 or contig00004_206 or (contig00003_47 and contig00004_206) | -
ALAt2pp: L-alanine transport in via proton symport (periplasm) | L-Alanine [periplasm] + H+ [periplasm] => L-Alanine [cytosol] + H+ [cytosol] | several | - | contig00003_401 | -
ALAtpp: L-alanine export via facilited diffusion | L-Alanine [cytosol] => L-Alanine [periplasm] | several | - | - | -
CADVtpp: Lysine/Cadaverine antiporter (periplasm) | 1,5-Diaminopentane [cytosol] + H+ [periplasm] + L-Lysine [periplasm] => 1,5-Diaminopentane [periplasm] + H+ [cytosol] + L-Lysine [cytosol] | several | - | - | -
LYSt3pp: L-lysine transport out via proton antiport (cytoplasm to periplasm) | H+ [periplasm] + L-Lysine [cytosol] => H+ [cytosol] + L-Lysine [periplasm] | several | - | contig00001_1902 | -
LYSabcpp: L-lysine transport via ABC system (periplasm) | ATP [cytosol] + H2O [cytosol] + L-Lysine [periplasm] => ADP [cytosol] + H+ [cytosol] + L-Lysine [cytosol] + Phosphate [cytosol] | several | 3.6.3.21 | contig00002_427 | -
CRNDabcpp: D-carnitine transport via ABC system (periplasm) | ATP [cytosol] + D-Carnitine [periplasm] + H2O [cytosol] => ADP [cytosol] + D-Carnitine [cytosol] + H+ [cytosol] + Phosphate [cytosol] | several | - | contig00001_683 | -
CRNt8pp: L-carnitine/D-carnitine antiporter (periplasm) | D-Carnitine [cytosol] + L-Carnitine [periplasm] => D-Carnitine [periplasm] + L-Carnitine [cytosol] | several | - | - | -
DARBt2rpp: D-arabinose transport via proton symport (periplasm) | D Arabinose [periplasm] + H+ [periplasm] => D Arabinose [cytosol] + H+ [cytosol] | several | - | - | -
DARBt3ipp: D-arabinose transport via proton antiport (periplasm) | D Arabinose [cytosol] + H+ [periplasm] => D Arabinose [periplasm] + H+ [cytosol] | several | - | contig00001_2101 | -
FE2Gabcpp: Iron (II) transport via ABC system (GTP) (periplasm) | Fe2+ [periplasm] + GTP [cytosol] + H2O [cytosol] => Fe2+ [cytosol] + GDP [cytosol] + H+ [cytosol] + Phosphate [cytosol] | several | - | contig00001_1988 | -
FE2t4pp: Iron(II) transport out via antiport (periplasm) | Fe2+ [cytosol] + H+ [periplasm] + Potassium [periplasm] => Fe2+ [periplasm] + H+ [cytosol] + Potassium [cytosol] | several | - | contig00003_47 or contig00004_206 or (contig00003_47 and contig00004_206) | -
GTHRDabc2pp: Glutathione export via ABC system (cytoplasm to periplasm) | ATP [cytosol] + Reduced glutathione [cytosol] + H2O [cytosol] => ADP [cytosol] + Reduced glutathione [periplasm] + H+ [cytosol] + Phosphate [cytosol] | several | - | contig00001_94 or (contig00005_120 and contig00005_121) | -
GTHRDabcpp: Reduced glutathione via ABC system (periplasm) | ATP [cytosol] + Reduced glutathione [periplasm] + H2O [cytosol] => ADP [cytosol] + Reduced glutathione [cytosol] + H+ [cytosol] + Phosphate [cytosol] | several | - | contig00001_258 and contig00001_260 and contig00001_268 | -
HOMt2pp: L-homoserineserine efflux via proton symport | H+ [periplasm] + L-Homoserine [cytosol] => H+ [cytosol] + L-Homoserine [periplasm] | several | - | contig00005_8 | -
HOMtpp: L homoserine via proton symport | H+ [periplasm] + L-Homoserine [periplasm] => H+ [cytosol] + L-Homoserine [cytosol] | several | - | - | -
INSt2pp: Inosine transport in via proton symport (periplasm) | H+ [periplasm] + Inosine [periplasm] => H+ [cytosol] + Inosine [cytosol] | several | - | contig00005_80 | -
INSt3pp: Inosine transport out via proton antiport (perisplasm) | H+ [periplasm] + Inosine [cytosol] => H+ [cytosol] + Inosine [periplasm] | several | - | - | -
PHEME2abcpp: Protoheme transport via ABC system  periplasm to cytosol | ATP [cytosol] + H2O [cytosol] + Protoheme [periplasm] => ADP [cytosol] + H+ [cytosol] + Protoheme [cytosol] + Phosphate [cytosol] | several | - | - | -
PHEMEabcpp: Protoheme transport via ABC system (periplasm) | ATP [cytosol] + H2O [cytosol] + Protoheme [cytosol] => ADP [cytosol] + H+ [cytosol] + Protoheme [periplasm] + Phosphate [cytosol] | several | 3.6.3.41 | contig00004_137 | -
SPMDabcpp: Spermidine transport via ABC system (periplasm) | ATP [cytosol] + H2O [cytosol] + Spermidine [periplasm] => ADP [cytosol] + H+ [cytosol] + Phosphate [cytosol] + Spermidine [cytosol] | several | 3.6.3.31 | contig00003_412 | -
SPMDt3pp: Spermidine transport out via proton antiport (periplasm) | H+ [periplasm] + Spermidine [cytosol] => H+ [cytosol] + Spermidine [periplasm] | several | - | contig00001_880 and contig00002_268 | -
THRabcpp: L-threonine transport via ABC system (periplasm) | ATP [cytosol] + H2O [cytosol] + L-Threonine [periplasm] => ADP [cytosol] + H+ [cytosol] + Phosphate [cytosol] + L-Threonine [cytosol] | several | - | contig00002_427 | -
THRt2pp: L-threonine efflux transport via proton antiport (periplasm) | H+ [periplasm] + L-Threonine [cytosol] => H+ [cytosol] + L-Threonine [periplasm] | several | - | contig00005_8 | -

Genes: contig00002_312, contig00002_385, contig00005_80, contig00001_257, contig00001_259, contig00001_258, contig00001_260, contig00003_401, contig00001_2101, contig00002_495, contig00002_427, contig00003_297, contig00004_137, contig00001_2258, contig00001_2259, contig00003_47, contig00004_206, contig00001_535, contig00001_536, contig00005_85, contig00003_10, contig00003_11, contig00003_9, contig00005_104, contig00005_105, contig00005_106, contig00001_683, contig00003_412, contig00004_133, contig00005_120, contig00005_121, contig00002_311, contig00001_1988, contig00004_38, contig00004_142, contig00002_61, contig00002_62, contig00002_320, contig00001_94, contig00001_268, contig00005_8, contig00003_239, contig00001_1902, contig00002_437, contig00001_36, contig00003_196, contig00003_390, contig00002_638, contig00004_7, contig00006_81, contig00001_366, contig00001_880, contig00002_268, contig00001_176